Citrate cycle (TCA cycle) in Chlamydia trachomatis L3/404/LN
Subsystem of Path2Models BMID000000142639, a genome-scale metabolic model of Chlamydia trachomatis L3/404/LN. It holds 21 reactions and 20 genes.
The model assigns no subsystems; reactions are grouped by the KEGG pathway of their KEGG reaction, so a group may be only a fragment of its pathway. Arrows are two-way because the pipeline did not curate directions.

1. oxalosuccinate carboxy-lyase (2-oxoglutarate-forming) (MNXR5404_i), EC 1.1.1.41, 1.1.1.42, 4.1.1.-
   H(+) + oxalatosuccinate(3-) <-> CO(2) + 2-oxoglutarate  (intracellular)

2. R00621 (MNXR59171_i), EC 1.2.4.2
   2 H(+) + 2-oxoglutarate + Thiamine diphosphate <-> CO(2) + 3-Carboxy-1-hydroxypropyl-ThPP  (intracellular)
   Genes: L3404_00056 or L3404_00057 or L3404_00415 or L3404_00585

3. R03316 (MNXR59473_i), EC 1.2.4.2
   [Dihydrolipoyllysine-residue succinyltransferase] S-succinyldihydrolipoyllysine + Thiamine diphosphate <-> 3-Carboxy-1-hydroxypropyl-ThPP + Enzyme N6-(lipoyl)lysine  (intracellular)
   Genes: L3404_00056 or L3404_00057 or L3404_00415 or L3404_00585

4. R03270 (MNXR59470_i), EC 1.2.4.1
   H(+) + [Dihydrolipoyllysine-residue acetyltransferase] S-acetyldihydrolipoyllysine + Thiamine diphosphate <-> 2-Hydroxyethyl-ThPP + Enzyme N6-(lipoyl)lysine  (intracellular)
   Genes: L3404_00250 or L3404_00251 or L3404_00252 or L3404_00585

5. pyruvate:thiamin diphosphate acetaldehydetransferase (decarboxylating) (MNXR59103_i), EC 1.2.4.1, 2.2.1.6, 4.1.1.1
   H(+) + H(+) + pyruvate + Thiamine diphosphate <-> CO(2) + 2-Hydroxyethyl-ThPP  (intracellular)
   Genes: L3404_00250 or L3404_00251 or L3404_00252 or L3404_00585 or MetaCyc_GJU4_259_MONOMER or MetaCyc_GJU4_260_MONOMER or MetaCyc_GJU4_261_MONOMER

6. GTP:oxaloacetate carboxy-lyase (adding GTP;phosphoenolpyruvate-forming) (MNXR55831_i), EC 4.1.1.32
   H(+) + oxaloacetate + GTP <-> CO(2) + GDP(2-) + phosphoenolpyruvate  (intracellular)
   Genes: L3404_00750 or MetaCyc_GJU4_751_MONOMER

7. ITP:oxaloacetate carboxy-lyase (adding ITP; phosphoenolpyruvate-forming) (MNXR57656_i), EC 4.1.1.32, 4.1.1.49
   H(+) + CO(2) + phosphoenolpyruvate + IDP <-> ITP(3-) + oxaloacetate  (intracellular)
   Genes: L3404_00750

8. Succinate:CoA ligase (IDP-forming) (MNXR59181_i), EC 6.2.1.4
   H(+) + phosphate + IDP + succinyl-CoA(5-) <-> CoA + succinate(2-) + ITP(3-)  (intracellular)
   Genes: L3404_00873 or L3404_00874

9. Succinate:CoA ligase (ADP-forming) (MNXR4958_i), EC 6.2.1.4, 6.2.1.5
   ADP + phosphate + succinyl-CoA(5-) <-> CoA + succinate(2-) + ATP  (intracellular)
   Genes: L3404_00873 or L3404_00874

10. Succinate:CoA ligase (GDP-forming) (MNXR55927_i), EC 6.2.1.4
   H(+) + CoA + succinate(2-) + GTP <-> GDP(2-) + phosphate + succinyl-CoA(5-)  (intracellular)
   Genes: L3404_00873 or L3404_00874

11. succinyl-CoA:enzyme N6-(dihydrolipoyl)lysine S-succinyltransferase (MNXR15076_i), EC 2.3.1.61
   dihydrolipoylprotein + succinyl-CoA(5-) <-> CoA + [Dihydrolipoyllysine-residue succinyltransferase] S-succinyldihydrolipoyllysine  (intracellular)
   Genes: L3404_00057 or L3404_00415 or L3404_00056 or L3404_00585

12. 2-oxoglutarate:ferredoxin oxidoreductase (decarboxylating) (MNXR3972_i), EC 1.2.7.3
   2 H(+) + CO(2) + 2 reduced ferredoxin + succinyl-CoA(5-) <-> CoA + 2 oxidized ferredoxin + 2-oxoglutarate  (intracellular)
   Genes: L3404_00056 or L3404_00057 or L3404_00415 or L3404_00585

13. pyruvate:ferredoxin 2-oxidoreductase (CoA-acetylating) (MNXR56605_i), EC 1.2.7.-, 1.2.7.1
   H(+) + CO(2) + reduced ferredoxin + acetyl-CoA(4-) <-> CoA + oxidized ferredoxin + pyruvate  (intracellular)
   Genes: L3404_00250 or L3404_00251 or L3404_00252 or L3404_00585

14. Succinate:ubiquinone oxidoreductase (MNXR35686_i), EC 1.3.5.1
   succinate(2-) + Ubiquinone <-> Ubiquinol + fumarate(2-)  (intracellular)
   Genes: L3404_00619 or L3404_00620 or L3404_00621

15. (S)-malate hydro-lyase (fumarate-forming) (MNXR2338_i), EC 4.2.1.2
   H2O + fumarate(2-) <-> (S)-malate  (intracellular)
   Genes: L3404_00911

16. (S)-malate:NAD+ oxidoreductase (MNXR3464_i), EC 1.1.1.299, 1.1.1.37, 1.1.1.38
   H(+) + NADH(2-) + oxaloacetate <-> NAD(+) + (S)-malate  (intracellular)
   Genes: L3404_00390

17. enzyme N6-(dihydrolipoyl)lysine:NAD+ oxidoreductase (MNXR60456_i), EC 1.8.1.4
   H(+) + NADH(2-) + Enzyme N6-(lipoyl)lysine <-> dihydrolipoylprotein + NAD(+)  (intracellular)
   Genes: L3404_00585 or L3404_00056 or L3404_00057 or L3404_00415 or L3404_00352 or L3404_00250 or L3404_00251 or L3404_00252

18. acetyl-CoA:enzyme N6-(dihydrolipoyl)lysine S-acetyltransferase (MNXR15075_i), EC 2.3.1.12
   dihydrolipoylprotein + acetyl-CoA(4-) <-> CoA + [Dihydrolipoyllysine-residue acetyltransferase] S-acetyldihydrolipoyllysine  (intracellular)
   Genes: L3404_00252 or L3404_00250 or L3404_00251 or L3404_00585

19. ATP:oxaloacetate carboxy-lyase (transphosphorylating;phosphoenolpyruvate-forming) (MNXR4383_i), EC 4.1.1.49
   CO(2) + ADP + phosphoenolpyruvate <-> ATP + oxaloacetate  (intracellular)
   Genes: L3404_00750 or MetaCyc_GJU4_751_MONOMER

20. acetyl-CoA:oxaloacetate C-acetyltransferase (thioester-hydrolysing) (MNXR1298_i), EC 2.3.3.1, 2.3.3.3, 4.1.3.7
   H2O + acetyl-CoA(4-) + oxaloacetate <-> H(+) + CoA + citrate  (intracellular)

21. citrate hydro-lyase (cis-aconitate-forming) (MNXR443_i), EC 4.2.1.3, 4.2.1.4
   H2O + cis-aconitate(3-) <-> citrate  (intracellular)